Cardiolipin Biosynthesis CL(18:2(9Z,12Z)/22:5(4Z,7Z,10Z,13Z,16Z)/18:4(6Z,9Z,12Z,15Z)/20:4(5Z,8Z,11Z,14Z)) (SMP0658704)

Organism: Rattus norvegicus
Category: Metabolite Pathway / Metabolic

Description
Cardiolipin (CL) is an important component of the inner mitochondrial membrane where it constitutes about 20% of the total lipid composition. It is essential for the optimal function of numerous enzymes that are involved in mitochondrial energy metabolism (Wikipedia). Cardiolipin biosynthesis occurs mainly in the mitochondria, but there also exists an alternative synthesis route for CDP-diacylglycerol that takes place in the endoplasmic reticulum. This second route may supplement this pathway. All membrane-localized enzymes are coloured dark green in the image. First, dihydroxyacetone phosphate (or glycerone phosphate) from glycolysis is used by the cytosolic enzyme glycerol-3-phosphate dehydrogenase [NAD(+)] to synthesize sn-glycerol 3-phosphate. Second, the mitochondrial outer membrane enzyme glycerol-3-phosphate acyltransferase esterifies an acyl-group to the sn-1 position of sn-glycerol 3-phosphate to form 1-acyl-sn-glycerol 3-phosphate (lysophosphatidic acid or LPA). Third, the enzyme 1-acyl-sn-glycerol-3-phosphate acyltransferase converts LPA into phosphatidic acid (PA or 1,2-diacyl-sn-glycerol 3-phosphate) by esterifying an acyl-group to the sn-2 position of the glycerol backbone. PA is then transferred to the inner mitochondrial membrane to continue cardiolipin synthesis. Fourth, magnesium-dependent phosphatidate cytidylyltransferase catalyzes the conversion of PA into CDP-diacylglycerol. Fifth, CDP-diacylglycerol--glycerol-3-phosphate 3-phosphatidyltransferase synthesizes phosphatidylglycerophosphate (PGP). Sixth, phosphatidylglycerophosphatase and protein-tyrosine phosphatase dephosphorylates PGP to form phosphatidylglycerol (PG). Last, cardiolipin synthase catalyzes the synthesis of cardiolipin by transferring a phosphatidyl group from a second CDP-diacylglycerol to PG. It requires a divalent metal cation cofactor.

References
PMID 15057822, PMID 22673903, PMID 15489334, PMID 15632090